Biosynthesis of amino acids - Gymnodraco acuticeps
KEGG pathway gacu01230
Organism: Gymnodraco acuticeps (Eukaryotes > Animals > Fishes > other Teleostei)
Projected from a reference pathway through KEGG orthologs, so not all of it need apply to this organism.
Class: Pathway map

This map presents a modular architecture of the biosynthesis pathways of twenty amino acids, which may be viewed as consisting of the core part and its extensions. The core part is the KEGG module for conversion of three-carbon compounds from glyceraldehyde-3P to pyruvate, together with the pathways around serine and glycine. This KEGG module is the most conserved one in the KEGG MODULE database and is found in almost all the completely sequenced genomes. The extensions are the pathways containing the reaction modules RM001, RM033, RM032, and RM002 for biosynthesis of branched-chain amino acids (left) and basic amino acids (bottom), and the pathways for biosynthesis of histidine and aromatic amino acids (top right). It is interesting to note that the so-called essential amino acids that cannot be synthesized in human and other organisms generally appear in these extensions. Furthermore, the bottom extension of basic amino acids appears to be most divergent containing multiple pathways for lysine biosynthesis and multiple gene sets for arginine biosynthesis.

Glycolysis, core module involving three-carbon compounds (module M00002, complete in this genome)
(1) Glycerone phosphate <=> D-Glyceraldehyde 3-phosphate. D-Glyceraldehyde 3-phosphate <=> Glycerone phosphate (R01015, EC 5.3.1.1). Catalysed by triosephosphate isomerase (TIM): tpi1a (117545374), tpi1b (117551823).
(2) D-Glyceraldehyde 3-phosphate <=> 3-Phospho-D-glyceroyl phosphate. D-Glyceraldehyde 3-phosphate + Orthophosphate + NAD+ <=> 3-Phospho-D-glyceroyl phosphate + NADH + H+ (R01061, EC 1.2.1.12). Catalysed by glyceraldehyde 3-phosphate dehydrogenase (phosphorylating): 117545359, gapdh (117548006).
(3) 3-Phospho-D-glyceroyl phosphate <=> 3-Phospho-D-glycerate. ATP + 3-Phospho-D-glycerate <=> ADP + 3-Phospho-D-glyceroyl phosphate (R01512, EC 2.7.2.3). Catalysed by phosphoglycerate kinase: pgk1 (117554579).
(4) 3-Phospho-D-glycerate <=> 2-Phospho-D-glycerate. 2-Phospho-D-glycerate <=> 3-Phospho-D-glycerate (R01518, EC 5.4.2.11). Catalysed by 2,3-bisphosphoglycerate-dependent phosphoglycerate mutase: 117538194, pgam2 (117554764), pgam1b (117561680).
(5) 2-Phospho-D-glycerate <=> Phosphoenolpyruvate. 2-Phospho-D-glycerate <=> Phosphoenolpyruvate + H2O (R00658, EC 4.2.1.11). Catalysed by enolase 1/2/3: eno1a (117541917), 117545362, eno2 (117545373), eno1b (117548151), 117551816; enolase 4: eno4 (117545297).
(6) Phosphoenolpyruvate => Pyruvate. ATP + Pyruvate <=> ADP + Phosphoenolpyruvate (R00200, EC 2.7.1.40). Catalysed by pyruvate kinase: pkmb (117538894), pklr (117541020), pkma (117549195).

Urea cycle (module M00029, complete in this genome)
(1) Ammonia => Carbamoyl phosphate. 2 ATP + Ammonia + CO2 + H2O <=> 2 ADP + Orthophosphate + Carbamoyl phosphate (R00149, EC 6.3.4.16). Catalysed by carbamoyl-phosphate synthase (ammonia): cps1 (117538394).
(2) Carbamoyl phosphate + L-Ornithine => L-Citrulline. Carbamoyl phosphate + L-Ornithine <=> Orthophosphate + L-Citrulline (R01398, EC 2.1.3.3). Catalysed by ornithine carbamoyltransferase: otc (117544582).
(3) L-Citrulline + L-Aspartate => N-(L-Arginino)succinate. ATP + L-Citrulline + L-Aspartate <=> AMP + Diphosphate + N-(L-Arginino)succinate (R01954, EC 6.3.4.5). Catalysed by argininosuccinate synthase: ass1 (117538884).
(4) N-(L-Arginino)succinate => L-Arginine + Fumarate. N-(L-Arginino)succinate <=> Fumarate + L-Arginine (R01086, EC 4.3.2.1). Catalysed by argininosuccinate lyase: asl (117540211).
(5) L-Arginine => L-Ornithine + Urea. L-Arginine + H2O <=> L-Ornithine + Urea (R00551, EC 3.5.3.1). Catalysed by arginase: arg2 (117557532).

Pentose phosphate pathway, non-oxidative phase, fructose-6P => ribose-5P (module M00007, complete in this genome)
(1) D-Fructose 6-phosphate + D-Glyceraldehyde 3-phosphate <=> D-Erythrose 4-phosphate + D-Xylulose 5-phosphate (R01067, EC 2.2.1.1). Catalysed by transketolase: tktb (117545984).
(2) D-Erythrose 4-phosphate + D-Fructose 6-phosphate <=> Sedoheptulose 7-phosphate + D-Glyceraldehyde 3-phosphate. Sedoheptulose 7-phosphate + D-Glyceraldehyde 3-phosphate <=> D-Erythrose 4-phosphate + D-Fructose 6-phosphate (R08575, EC 2.2.1.2). Catalysed by transaldolase: taldo1 (117549276).
(3) Sedoheptulose 7-phosphate + D-Glyceraldehyde 3-phosphate <=> D-Ribose 5-phosphate + D-Xylulose 5-phosphate (R01641, EC 2.2.1.1). Catalysed by transketolase: tktb.
(4) D-Xylulose 5-phosphate <=> D-Ribulose 5-phosphate. D-Ribulose 5-phosphate <=> D-Xylulose 5-phosphate (R01529, EC 5.1.3.1). Catalysed by ribulose-phosphate 3-epimerase: rpe (117544301).
(5) D-Ribulose 5-phosphate <=> D-Ribose 5-phosphate. D-Ribose 5-phosphate <=> D-Ribulose 5-phosphate (R01056, EC 5.3.1.6). Catalysed by ribose 5-phosphate isomerase A: rpia (117558865).

Citrate cycle, first carbon oxidation, oxaloacetate => 2-oxoglutarate (module M00010, complete in this genome)
(1) Oxaloacetate + Acetyl-CoA => Citrate. Citrate + CoA <=> Acetyl-CoA + H2O + Oxaloacetate (R00351, EC 2.3.3.1). Catalysed by citrate synthase: cs (117554391).
(2) Citrate => Isocitrate. Citrate <=> cis-Aconitate + H2O (R01325, EC 4.2.1.3). Catalysed by aconitate hydratase: 117534668, aco1 (117547271), 117558007. Then: Isocitrate <=> cis-Aconitate + H2O (R01900, EC 4.2.1.3). Catalysed by aconitate hydratase: 117534668, aco1, 117558007. Alternatively: Citrate <=> Isocitrate (R01324, EC 4.2.1.3). Catalysed by aconitate hydratase: 117534668, aco1, 117558007.
(3) Isocitrate => 2-Oxoglutarate. Isocitrate + NADP+ <=> Oxalosuccinate + NADPH + H+ (R01899, EC 1.1.1.42). Catalysed by isocitrate dehydrogenase: 117533017, idh1 (117549688), idh2 (117557677). Then: Oxalosuccinate <=> 2-Oxoglutarate + CO2 (R00268, EC 1.1.1.42). Catalysed by isocitrate dehydrogenase: 117533017, idh1, idh2. Alternatively: Isocitrate + NADP+ <=> 2-Oxoglutarate + CO2 + NADPH + H+ (R00267, EC 1.1.1.42). Catalysed by isocitrate dehydrogenase: 117533017, idh1, idh2. Alternatively: Isocitrate + NAD+ <=> 2-Oxoglutarate + CO2 + NADH + H+ (R00709, EC 1.1.1.41). Catalysed by isocitrate dehydrogenase (NAD+): idh3a (117538949), idh3g (117542100), idh3b (117561930), 117562413.

Serine biosynthesis, glycerate-3P => serine (module M00020, complete in this genome)
(1) 3-Phospho-D-glycerate <=> 3-Phosphonooxypyruvate. 3-Phospho-D-glycerate + NAD+ <=> 3-Phosphonooxypyruvate + NADH + H+ (R01513, EC 1.1.1.95). Catalysed by D-3-phosphoglycerate dehydrogenase / 2-oxoglutarate reductase: phgdh (117544295).
(2) 3-Phosphonooxypyruvate <=> O-Phospho-L-serine. O-Phospho-L-serine + 2-Oxoglutarate <=> 3-Phosphonooxypyruvate + L-Glutamate (R04173, EC 2.6.1.52). Catalysed by phosphoserine aminotransferase: psat1 (117560939).
(3) O-Phospho-L-serine => L-Serine. O-Phospho-L-serine + H2O <=> L-Serine + Orthophosphate (R00582, EC 3.1.3.3). Catalysed by phosphoserine phosphatase: psph (117552206).

Proline biosynthesis, glutamate => proline (module M00015, complete in this genome)
(1) L-Glutamate => L-Glutamyl 5-phosphate. ATP + L-Glutamate <=> ADP + L-Glutamyl 5-phosphate (R00239, EC 2.7.2.11). Catalysed by delta-1-pyrroline-5-carboxylate synthetase: aldh18a1 (117543129), 117562661.
(2) L-Glutamyl 5-phosphate => L-Glutamate 5-semialdehyde. L-Glutamate 5-semialdehyde + Orthophosphate + NADP+ <=> L-Glutamyl 5-phosphate + NADPH + H+ (R03313, EC 1.2.1.41). Catalysed by delta-1-pyrroline-5-carboxylate synthetase: aldh18a1, 117562661.
(3) L-Glutamate 5-semialdehyde => (S)-1-Pyrroline-5-carboxylate. L-Glutamate 5-semialdehyde <=> (S)-1-Pyrroline-5-carboxylate + H2O (R03314). Non-enzymatic.
(4) (S)-1-Pyrroline-5-carboxylate => L-Proline. L-Proline + NADP+ <=> (S)-1-Pyrroline-5-carboxylate + NADPH + H+ (R01251, EC 1.5.1.2). Catalysed by pyrroline-5-carboxylate reductase: pycr1a (117548540), pycr3 (117560516), pycr1b (117561776).

Cysteine biosynthesis, homocysteine + serine => cysteine (module M00338, complete in this genome)
(1) L-Serine + L-Homocysteine => L-Cystathionine. L-Serine + L-Homocysteine <=> L-Cystathionine + H2O (R01290, EC 4.2.1.22). Catalysed by cystathionine beta-synthase: cbsa (117546673), cbsb (117556851).
(2) L-Cystathionine => L-Cysteine. L-Cystathionine + H2O <=> L-Cysteine + Ammonia + 2-Oxobutanoate (R01001, EC 4.4.1.1). Catalysed by cystathionine gamma-lyase: 117555131.

Further reactions
3-Methyl-2-oxobutanoic acid <=> L-Valine. L-Valine + 2-Oxoglutarate <=> 3-Methyl-2-oxobutanoic acid + L-Glutamate (R01214, EC 2.6.1.42). Catalysed by branched-chain amino acid aminotransferase: bcat2 (117548731).
(S)-3-Methyl-2-oxopentanoic acid <=> L-Isoleucine. L-Isoleucine + 2-Oxoglutarate <=> (S)-3-Methyl-2-oxopentanoic acid + L-Glutamate (R02199, EC 2.6.1.42). Catalysed by branched-chain amino acid aminotransferase: bcat2.
L-Homocysteine => L-Methionine. 5-Methyltetrahydrofolate + L-Homocysteine <=> Tetrahydrofolate + L-Methionine (R00946, EC 2.1.1.13). Catalysed by 5-methyltetrahydrofolate--homocysteine methyltransferase: mtr (117545192).
L-Threonine => 2-Oxobutanoate. L-Threonine <=> 2-Oxobutanoate + Ammonia (R00996, EC 4.3.1.19). Catalysed by threonine dehydratase: 117551679; L-serine/L-threonine ammonia-lyase: 117543852, sdsl (117558527).
L-Methionine => S-Adenosyl-L-methionine. Orthophosphate + Diphosphate + S-Adenosyl-L-methionine <=> ATP + L-Methionine + H2O (R00177, EC 2.5.1.6). Catalysed by S-adenosylmethionine synthetase: mat1a (117538237), 117547048, mat2aa (117558115), 117560190, mat2ab (117561040), mat2al (117561410).
N-Acetylornithine => L-Ornithine. N-Acetylornithine + H2O <=> Acetate + L-Ornithine (R00669, EC 3.5.1.14). Catalysed by aminoacylase: 117548236.
D-Fructose 6-phosphate <=> D-Fructose 1,6-bisphosphate. ATP + D-Fructose 6-phosphate <=> ADP + D-Fructose 1,6-bisphosphate (R00756, EC 2.7.1.11). Catalysed by 6-phosphofructokinase 1: 117542028, pfkpa (117550225), pfkmb (117551163), pfkla (117556798).
D-Fructose 1,6-bisphosphate <=> D-Glyceraldehyde 3-phosphate. D-Fructose 1,6-bisphosphate <=> Glycerone phosphate + D-Glyceraldehyde 3-phosphate (R01068, EC 4.1.2.13). Catalysed by fructose-bisphosphate aldolase, class I: aldocb (117535605), aldoca (117540409), aldoab (117545050), aldob (117555869).
Phenylpyruvate => L-Phenylalanine. L-Phenylalanine + 2-Oxoglutarate <=> Phenylpyruvate + L-Glutamate (R00694, EC 2.6.1.1). Catalysed by aspartate aminotransferase, cytoplasmic: got1 (117538210), 117549538, got1l1 (117561139); aspartate aminotransferase, mitochondrial: 117533335.
3-(4-Hydroxyphenyl)pyruvate => L-Tyrosine. L-Tyrosine + 2-Oxoglutarate <=> 3-(4-Hydroxyphenyl)pyruvate + L-Glutamate (R00734, EC 2.6.1.1). Catalysed by aspartate aminotransferase, cytoplasmic: got1, 117549538, got1l1; aspartate aminotransferase, mitochondrial: 117533335.
D-Ribose 5-phosphate => 5-Phospho-alpha-D-ribose 1-diphosphate. ATP + D-Ribose 5-phosphate <=> AMP + 5-Phospho-alpha-D-ribose 1-diphosphate (R01049, EC 2.7.6.1). Catalysed by ribose-phosphate pyrophosphokinase: 117546640, prps1b (117556993).
L-Histidinol phosphate => L-Histidinol. L-Histidinol phosphate + H2O <=> L-Histidinol + Orthophosphate (R03013, EC 3.1.3.15). Catalysed by histidinol-phosphatase: 117553278.
Pyruvate => Oxaloacetate. ATP + Pyruvate + HCO3- <=> ADP + Orthophosphate + Oxaloacetate (R00344, EC 6.4.1.1). Catalysed by pyruvate carboxylase: pcxb (117551799).
L-Aspartate <=> Oxaloacetate. L-Aspartate + 2-Oxoglutarate <=> Oxaloacetate + L-Glutamate (R00355, EC 2.6.1.1). Catalysed by aspartate aminotransferase, cytoplasmic: got1, 117549538, got1l1; aspartate aminotransferase, mitochondrial: 117533335.
L-Glutamate => L-Glutamine. ATP + L-Glutamate + Ammonia <=> ADP + Orthophosphate + L-Glutamine (R00253, EC 6.3.1.2). Catalysed by glutamine synthetase: 117539961, glula (117558364), glulb (117559087).
L-Threonine <=> Glycine. L-Threonine <=> Glycine + Acetaldehyde (R00751, EC 4.1.2.48). Catalysed by threonine aldolase: tha1 (117544924).
Glycine <=> L-Serine. 5,10-Methylenetetrahydrofolate + Glycine + H2O <=> Tetrahydrofolate + L-Serine (R00945, EC 2.1.2.1). Catalysed by glycine hydroxymethyltransferase: shmt2 (117534182), shmt1 (117534922), 117541900, 117552834.
L-Serine => Pyruvate. L-Serine <=> Pyruvate + Ammonia (R00220, EC 4.3.1.17, 4.3.1.19). Catalysed by threonine dehydratase: 117551679; L-serine/L-threonine ammonia-lyase: 117543852, sdsl.
2-Oxoglutarate <=> L-Glutamate. L-Alanine + 2-Oxoglutarate <=> Pyruvate + L-Glutamate (R00258, EC 2.6.1.2). Catalysed by alanine transaminase: si:ch211-217a12.1 (117535568), gpt2 (117545343), gpt2l (117557877), 117558340, 117560593, 117560596.
(S)-1-Pyrroline-5-carboxylate => L-Proline. L-Proline + NAD+ <=> (S)-1-Pyrroline-5-carboxylate + NADH + H+ (R01248, EC 1.5.1.2). Catalysed by pyrroline-5-carboxylate reductase: pycr1a, pycr3, pycr1b.
L-Phenylalanine => L-Tyrosine. Tetrahydrobiopterin + L-Phenylalanine + Oxygen <=> Dihydrobiopterin + L-Tyrosine + H2O (R01795, EC 1.14.16.1). Catalysed by phenylalanine-4-hydroxylase: pah (117552518).
L-Leucine <=> 4-Methyl-2-oxopentanoate. L-Leucine + 2-Oxoglutarate <=> 4-Methyl-2-oxopentanoate + L-Glutamate (R01090, EC 2.6.1.42). Catalysed by branched-chain amino acid aminotransferase: bcat2.

Modules complete in this genome
Serine biosynthesis, glycerate-3P => serine (M00020)
Urea cycle (M00029)
Cysteine biosynthesis, homocysteine + serine => cysteine (M00338)
Citrate cycle, first carbon oxidation, oxaloacetate => 2-oxoglutarate (M00010)
Glycolysis, core module involving three-carbon compounds (M00002)
PRPP biosynthesis, ribose-5P => PRPP (M00005)
Pentose phosphate pathway, non-oxidative phase, fructose-6P => ribose-5P (M00007)
Proline biosynthesis, glutamate => proline (M00015)
Arginine biosynthesis, ornithine => arginine (M00844)
